One subsystem of Lactobacillus sp. HMSC061B07 (Tjmoutinho/Lactobacillus), a genome-scale metabolic model of Lactobacillus sp. HMSC061B07: 3 reactions and 6 genes.
The model file names no subsystems; reactions are grouped by the subsystem or pathway that their identifiers have in BiGG, VMH, KEGG or MetaCyc, so a group may be only a fragment of its pathway.

- H2O + H+ + 2-Phenylacetamide <=> NH3 + PACT in the cytosol. 2-phenylacetamide amidohydrolase (EC 3.5.1.4), encoded by 1739373_._3_._peg_._1607.
- NAD + CoA + Acetaldehyde <=> NADH + Acetyl-CoA + H+ in the cytosol. acetaldehyde:NAD+ oxidoreductase (CoA-acetylating) (EC 1.2.1.10), encoded by 1739373_._3_._peg_._409.
- 2-Oxoglutarate + L-Phenylalanine <=> L-Glutamate + Phenylpyruvate in the cytosol. L-Phenylalanine:2-oxoglutarate aminotransferase (EC 2.6.1.1, 2.6.1.5, 2.6.1.57), encoded by (1739373_._3_._peg_._1828 or 1739373_._3_._peg_._2658) or (1739373_._3_._peg_._321 or 1739373_._3_._peg_._344).

Subsystem: Phenylalanine metabolism